One subsystem of GCF_916862475 (apachecolab/GEM-Generation-Pipeline), a genome-scale metabolic model of an organism or community that the file does not name: 10 reactions and 4 genes.
The model file names no subsystems; reactions are grouped by the subsystem or pathway that their identifiers have in BiGG, VMH, KEGG or MetaCyc, so a group may be only a fragment of its pathway.

1. TNT nitroreductase 4 Hydroxylamino 2 6 dinitrotoluene
   H+ + 2 NADPH + 2 4 6 Trinitrotoluene => 4 Hydroxylamino 2 6 dinitrotoluene + H2O + 2 NADP+  (cytosol)
   Genes: WP_193661385.1 or WP_228941112.1 or WP_228942742.1 or WP_228943277.1

2. 2 4 6 dinitrotoluene meisenheimer dihydrideTNT derived hydroxylamines condensation
   4 Hydroxylamino 2 6 dinitrotoluene + 2 4 6 trinitrotoluene Meisenheimer dihydride complex => N N bis 3 5 dinitrotolyl amine + H2O + Nitrite  (cytosol)
   Genes: none (spontaneous)

3. N N bis 3 5 dinitrotolyl  amine extrusion pump
   N N bis 3 5 dinitrotolyl amine [cytosol] + H+ [periplasm] => N N bis 3 5 dinitrotolyl amine [extracellular space] + H+ [cytosol]

4. TNT nitroreductase 4 Hydroxylamino 2 6 dinitrotoluene
   H+ + 2 NADH + 2 4 6 Trinitrotoluene => 4 Hydroxylamino 2 6 dinitrotoluene + H2O + 2 NAD+  (cytosol)
   Genes: WP_228943277.1

5. TNT nitroreductase 2 Hydroxylamino 4 6 dinitrotoluene
   H+ + 2 NADPH + 2 4 6 Trinitrotoluene => 2 Hydroxylamino 4 6 dinitrotoluene + H2O + 2 NADP+  (cytosol)
   Genes: WP_193661385.1 or WP_228941112.1 or WP_228943277.1

6. 2 4 6 dinitrotoluene meisenheimer dihydrideTNT derived hydroxylamines condensation
   2 Hydroxylamino 4 6 dinitrotoluene + 2 4 6 trinitrotoluene Meisenheimer dihydride complex => N 2 methyl 3 5 dinitrophenyl 4 methyl 3 5 dinitroaniline + H2O + Nitrite  (cytosol)
   Genes: none (spontaneous)

7. N  2 methyl 3 5 dinitrophenyl  4 methyl 3 5 dinitroaniline extrusion pump
   N 2 methyl 3 5 dinitrophenyl 4 methyl 3 5 dinitroaniline [cytosol] + H+ [periplasm] => N 2 methyl 3 5 dinitrophenyl 4 methyl 3 5 dinitroaniline [extracellular space] + H+ [cytosol]

8. TNT nitroreductase 2 Hydroxylamino 4 6 dinitrotoluene
   H+ + 2 NADH + 2 4 6 Trinitrotoluene => 2 Hydroxylamino 4 6 dinitrotoluene + H2O + 2 NAD+  (cytosol)
   Genes: WP_228943277.1

9. TNT nitroreductase Meisenheimer monohydride complex forming
   H+ + NADPH + 2 2 4 6 Trinitrotoluene => NADP+ + 2 2 4 6 Trinitrotoluene Meisenheimer monohydride complex  (cytosol)
   Genes: WP_228943277.1

10. TNT nitroreductase Meisenheimer dihydride complex forming
   H+ + NADPH + 2 2 4 6 Trinitrotoluene Meisenheimer monohydride complex => NADP+ + 2 2 4 6 trinitrotoluene Meisenheimer dihydride complex  (cytosol)
   Genes: WP_228943277.1

Subsystem: Xenobiotic tolerance